Cardiolipin Biosynthesis CL(18:0/18:0/20:4(5Z,8Z,11Z,14Z)/20:4(5Z,8Z,11Z,14Z)) (SMP0069514, PW070527)

Organism: Mus musculus
Category: Metabolic

Description
Cardiolipin (CL) is an important component of the inner mitochondrial membrane where it constitutes about 20% of the total lipid composition. It is essential for the optimal function of numerous enzymes that are involved in mitochondrial energy metabolism (Wikipedia). Cardiolipin biosynthesis occurs mainly in the mitochondria, but there also exists an alternative synthesis route for CDP-diacylglycerol that takes place in the endoplasmic reticulum. This second route may supplement this pathway. All membrane-localized enzymes are coloured dark green in the image. First, dihydroxyacetone phosphate (or glycerone phosphate) from glycolysis is used by the cytosolic enzyme glycerol-3-phosphate dehydrogenase [NAD(+)] to synthesize sn-glycerol 3-phosphate. Second, the mitochondrial outer membrane enzyme glycerol-3-phosphate acyltransferase esterifies an acyl-group to the sn-1 position of sn-glycerol 3-phosphate to form 1-acyl-sn-glycerol 3-phosphate (lysophosphatidic acid or LPA). Third, the enzyme 1-acyl-sn-glycerol-3-phosphate acyltransferase converts LPA into phosphatidic acid (PA or 1,2-diacyl-sn-glycerol 3-phosphate) by esterifying an acyl-group to the sn-2 position of the glycerol backbone. PA is then transferred to the inner mitochondrial membrane to continue cardiolipin synthesis. Fourth, magnesium-dependent phosphatidate cytidylyltransferase catalyzes the conversion of PA into CDP-diacylglycerol. Fifth, CDP-diacylglycerol--glycerol-3-phosphate 3-phosphatidyltransferase synthesizes phosphatidylglycerophosphate (PGP). Sixth, phosphatidylglycerophosphatase and protein-tyrosine phosphatase dephosphorylates PGP to form phosphatidylglycerol (PG). Last, cardiolipin synthase catalyzes the synthesis of cardiolipin by transferring a phosphatidyl group from a second CDP-diacylglycerol to PG. It requires a divalent metal cation cofactor.

Steps
1. NADH + Dihydroxyacetone phosphate + Hydrogen Ion => NAD + Glycerol 3-phosphate; catalysed by Glycerol-3-phosphate dehydrogenase [NAD(+)], cytoplasmic (Gpd1)
2. Stearoyl-CoA + Glycerol 3-phosphate => Coenzyme A + LPA(18:0/0:0); catalysed by Glycerol-3-phosphate acyltransferase 1, mitochondrial (Gpam)
3. Stearoyl-CoA + LPA(18:0/0:0) => Coenzyme A + PA(18:0/18:0); catalysed by 1-acyl-sn-glycerol-3-phosphate acyltransferase epsilon (Agpat5)
4. Transport: PA(18:0/18:0) [Mitochondrial Outer Membrane] => PA(18:0/18:0) [Mitochondrial Inner Membrane]
5. Cytidine triphosphate + PA(18:0/18:0) => Pyrophosphate + CDP-DG(18:0/18:0); catalysed by Phosphatidate cytidylyltransferase 2 (Cds2); EC 2.7.7.41
6. CDP-DG(18:0/18:0) + Glycerol 3-phosphate => Cytidine monophosphate + PGP(18:0/18:0); catalysed by CDP-diacylglycerol--glycerol-3-phosphate 3-phosphatidyltransferase, mitochondrial (Pgs1); EC 2.7.8.5
7. Water + PGP(18:0/18:0) => PG(18:0/18:0) + Phosphate; catalysed by Phosphatidylglycerophosphatase and protein-tyrosine phosphatase 1 (Ptpmt1)
8. PG(18:0/18:0) + CDP-DG(20:4(5Z,8Z,11Z,14Z)/20:4(5Z,8Z,11Z,14Z)) => Cytidine monophosphate + CL(18:0/18:0/20:4(5Z,8Z,11Z,14Z)/20:4(5Z,8Z,11Z,14Z)); catalysed by Cardiolipin synthase (CMP-forming) (Crls1)

Linked pathways
Glycolysis via Dihydroxyacetone phosphate

Proteins
Glycerol-3-phosphate acyltransferase 1, mitochondrial (Gpam, Q61586); Phosphatidylglycerophosphatase and protein-tyrosine phosphatase 1 (Ptpmt1, Q66GT5); CDP-diacylglycerol--glycerol-3-phosphate 3-phosphatidyltransferase, mitochondrial (Pgs1, Q8BHF7); Phosphatidate cytidylyltransferase 2 (Cds2, Q99L43); 1-acyl-sn-glycerol-3-phosphate acyltransferase epsilon (Agpat5, Q9D1E8); Cardiolipin synthase (CMP-forming) (Crls1, Q80ZM8); Glycerol-3-phosphate dehydrogenase [NAD(+)], cytoplasmic (Gpd1, P13707)

Metabolites
CDP-DG(18:0/18:0); CDP-DG(20:4(5Z,8Z,11Z,14Z)/20:4(5Z,8Z,11Z,14Z)); CL(18:0/18:0/20:4(5Z,8Z,11Z,14Z)/20:4(5Z,8Z,11Z,14Z)); Coenzyme A; Cytidine monophosphate; Cytidine triphosphate; Dihydroxyacetone phosphate; Glycerol 3-phosphate; Hydrogen Ion; LPA(18:0/0:0); NAD; NADH; PA(18:0/18:0); PG(18:0/18:0); PGP(18:0/18:0); Phosphate; Pyrophosphate; Stearoyl-CoA; Water